One subsystem of iAF1260 (opencobra/m_model_collection), a genome-scale metabolic model of Escherichia coli str. K-12 substr. MG1655: 22 reactions and 32 genes.
The model file names no subsystems; reactions are grouped by the subsystem or pathway that their identifiers have in BiGG, VMH, KEGG or MetaCyc, so a group may be only a fragment of its pathway.

1. enolase, EC 4.2.1.11
   D-Glycerate 2-phosphate ⇌ H2O + Phosphoenolpyruvate  (cytosol)
   Genes: eno [b2779]

2. pyruvate kinase, EC 2.7.1.40
   Phosphoenolpyruvate + H+ + ADP → Pyruvate + ATP  (cytosol)
   Genes: pykA [b1854] or pykF [b1676]

3. pyruvate dehydrogenase, EC 1.2.1, 1.2.1.51, 1.2.4.1
   Pyruvate + Nicotinamide adenine dinucleotide + Coenzyme A → Acetyl-CoA + CO2 + Nicotinamide adenine dinucleotide - reduced  (cytosol)
   Genes: aceE [b0114] and lpd [b0116] and aceF [b0115]

4. phosphoenolpyruvate synthase, EC 2.7.9.2
   H2O + Pyruvate + ATP → Phosphate + Phosphoenolpyruvate + 2 H+ + AMP  (cytosol)
   Genes: ppsA [b1702]

5. Glucose-1-phosphatase, EC 3.1.3.10
   H2O + D-Glucose 1-phosphate → Phosphate + D-Glucose  (periplasm)
   Genes: agp [b1002]

6. phosphoglycerate mutase, EC 5.4.2.1, 5.4.2.11, 5.4.2.12
   D-Glycerate 2-phosphate ⇌ 3-Phospho-D-glycerate  (cytosol)
   Genes: ytjC [b4395] or gpmM [b3612] or gpmA [b0755]

7. phosphoglycerate kinase, EC 2.7.2.3
   ATP + 3-Phospho-D-glycerate ⇌ 3-Phospho-D-glyceroyl phosphate + ADP  (cytosol)
   Genes: pgk [b2926]

8. glyceraldehyde-3-phosphate dehydrogenase, EC 1.2.1.12, 1.2.1.59
   Phosphate + Nicotinamide adenine dinucleotide + Glyceraldehyde 3-phosphate ⇌ 3-Phospho-D-glyceroyl phosphate + H+ + Nicotinamide adenine dinucleotide - reduced  (cytosol)
   Genes: gapA [b1779]

9. fructose 6-phosphate aldolase, EC 4.1.2
   D-Fructose 6-phosphate ⇌ Dihydroxyacetone + Glyceraldehyde 3-phosphate  (cytosol)
   Genes: fsaA [b0825] or fsaB [b3946]

10. fructose-bisphosphate aldolase, EC 4.1.2.13
   D-Fructose 1,6-bisphosphate ⇌ Dihydroxyacetone phosphate + Glyceraldehyde 3-phosphate  (cytosol)
   Genes: ydjI [b1773] or fbaB [b2097] or fbaA [b2925]

11. triose-phosphate isomerase, EC 5.3.1.1
   Dihydroxyacetone phosphate ⇌ Glyceraldehyde 3-phosphate  (cytosol)
   Genes: tpiA [b3919]

12. fructose-bisphosphatase, EC 3.1.3.11
   H2O + D-Fructose 1,6-bisphosphate → Phosphate + D-Fructose 6-phosphate  (cytosol)
   Genes: glpX [b3925] or fbp [b4232]

13. phosphofructokinase, EC 2.7.1.11
   ATP + D-Fructose 6-phosphate → H+ + ADP + D-Fructose 1,6-bisphosphate  (cytosol)
   Genes: pfkA [b3916] or pfkB [b1723]

14. glucose-6-phosphate isomerase, EC 5.3.1.9
   D-Glucose 6-phosphate ⇌ D-Fructose 6-phosphate  (cytosol)
   Genes: pgi [b4025]

15. glucose-6-phosphate phosphatase, EC 3.1.3.58, 3.1.3.9
   H2O + D-Glucose 6-phosphate → Phosphate + D-Glucose  (cytosol)
   Genes: ybiV [b0822]

16. hexokinase (D-glucose:ATP), EC 2.7.1.1, 2.7.1.2
   ATP + D-Glucose → D-Glucose 6-phosphate + H+ + ADP  (cytosol)
   Genes: glk [b2388]

17. 1,4-alpha-glucan branching enzyme (glycogen -> bglycogen), EC 2.4.1.18
   Glycogen → branching glycogen  (cytosol)
   Genes: glgB [b3432]

18. glycogen phosphorylase, EC 2.4.1.1
   Phosphate + branching glycogen → D-Glucose 1-phosphate  (cytosol)
   Genes: glgP [b3428] or malP [b3417]

19. glucose-1-phosphate adenylyltransferase, EC 2.7.7.27
   H+ + ATP + D-Glucose 1-phosphate → Diphosphate + ADPglucose  (cytosol)
   Genes: glgC [b3430]

20. glycogen synthase (ADPGlc), EC 2.4.1.21
   ADPglucose → Glycogen + H+ + ADP  (cytosol)
   Genes: glgA [b3429]

21. glycogen phosphorylase
   Glycogen + Phosphate → D-Glucose 1-phosphate  (cytosol)
   Genes: glgP [b3428] or malP [b3417]

22. glycogen debranching enzyme (bglycogen -> glycogen), EC 2.4.1.18
   branching glycogen → Glycogen  (cytosol)
   Genes: glgX [b3431]

Subsystem: Glycolysis / Gluconeogenesis